Mismatch repair - Geobacter sulfurreducens KN400
KEGG pathway gsk03430
Organism: Geobacter sulfurreducens KN400 (Prokaryotes > Bacteria > Thermodesulfobacteriota > Geobacter)
Derived from the reference map by orthology, which does not show that the pathway is active here.
Class: Genetic Information Processing > Replication and repair

Genes:
* mutS-1 (KN400_1845): DNA mismatch repair ATPase MutS-1 [K03555]
* mutS-2 (KN400_0537): DNA mismatch repair ATPase MutS-2 [K07456]
* mutL (KN400_2023): DNA mismatch repair protein MutL [K03572]
* rep (KN400_0874): ATP-dependent DNA helicase Rep [K03657; EC 5.6.2.4]
* pcrA (KN400_3356): ATP-dependent DNA helicase PcrA [K03657; EC 5.6.2.4]
* xseA (KN400_1790): exodeoxyribonuclease VII, large subunit [K03601; EC 3.1.11.6]
* xseB (KN400_1789): exodeoxyribonuclease VII, small subunit [K03602; EC 3.1.11.6]
* recJ (KN400_2553): single-stranded DNA-specific exonuclease RecJ [K07462; EC 3.1.-.-]
* ssb-2 (KN400_3056): single-strand-binding protein [K03111]
* dnaE (KN400_1430): DNA polymerase III, alpha subunit [K02337; EC 2.7.7.7]
* dnaN (KN400_0002): DNA polymerase III, beta subunit [K02338; EC 2.7.7.7]
* dnaX (KN400_0070): DNA polymerase III, gamma and tau subunits [K02343; EC 2.7.7.7]
* holA (KN400_2154): DNA polymerase III, delta subunit [K02340; EC 2.7.7.7]
* holB (KN400_2176): DNA polymerase III, delta-prime subunit [K02341; EC 2.7.7.7]
* KN400_1349: 3'-to-5' exonuclease, putative [K02342; EC 2.7.7.7]
* ligA (KN400_0871): DNA ligase, NAD-dependent [K01972; EC 6.5.1.2]
